AGORA2 Bacillus cereus AH1272: Fatty acid biosynthesis
Organism: Bacillus cereus AH1272
3 reactions and 3 genes.

- 3-Hydroxy-OPC4-CoA + NAD+ <-> 3-Oxo-OPC4-CoA + H+ + NADH in the cytosol. 3-Hydroxy-OPC4-CoA :NAD+ Oxidoreductase, encoded by BCERE0029_RS23645 or WP_000486367.1 or BCERE0029_RS14790.
- 3-Hydroxy-OPC6-CoA + NAD+ <-> 3-Oxo-OPC6-CoA + H+ + NADH in the cytosol. 3-Hydroxy-OPC6-CoA:NAD+ Oxidoreductase, encoded by WP_000486367.1 or BCERE0029_RS14790 or BCERE0029_RS23645.
- 3-Hydroxy-OPC8-CoA + NAD+ <-> 3-Oxo-OPC8-CoA + H+ + NADH in the cytosol. 3-Hydroxy-OPC8-CoA:NAD+ Oxidoreductase, encoded by WP_000486367.1 or BCERE0029_RS14790 or BCERE0029_RS23645.